SRR22360817_bin.11 (ParkinsonLab/Chicken_microbiome): Phenylalanine, tyrosine and tryptophan biosynthesis
Organism: an organism or community that the file does not name
5 reactions.
The model file names no subsystems; reactions are grouped by the subsystem or pathway that their identifiers have in BiGG, VMH, KEGG or MetaCyc, so a group may be only a fragment of its pathway.

1. Phosphoenolpyruvate:D-erythrose-4-phosphate C-(1-carboxyvinyl)transferase (phosphate hydrolysing, 2-carboxy-2-oxoethyl-forming) (rxn01332_c0), EC 2.5.1.54, 4.1.2.15
   H2O + Phosphoenolpyruvate + D-Erythrose4-phosphate => Phosphate + DAHP  (cytosol)
   KEGG R01826; MetaNetX MNXR97218

2. 2-Dehydro-3-deoxy-D-arabino-heptonate 7-phosphate phosphate-lyase (cyclyzing) (rxn02212_c0), EC 4.2.3.4
   DAHP => Phosphate + 5-Dehydroquinate  (cytosol)
   KEGG R03083; MetaNetX MNXR97447

3. 3-Dehydroquinate hydro-lyase (rxn02213_c0), EC 4.2.1.10
   5-Dehydroquinate => H2O + 3-Dehydroshikimate  (cytosol)
   KEGG R03084; MetaNetX MNXR97449

4. shikimate:NAD+ 3-oxidoreductase (rxn04662_c0), EC 1.1.1.-, 1.1.1.282
   NAD + Shikimate <=> H+ + NADH + 3-Dehydroshikimate  (cytosol)
   KEGG R06847; MetaNetX MNXR110586

5. ATP:shikimate 3-phosphotransferase (rxn01739_c0), EC 2.7.1.71
   ATP + Shikimate => ADP + H+ + 3-phosphoshikimate  (cytosol)
   KEGG R02412; MetaNetX MNXR104379